queuosine biosynthesis in Escherichia albertii
Subsystem of Escherichia_albertii_Metacyc (JunGeng/Microbiota-D3), a genome-scale metabolic model of Escherichia albertii. It holds 4 reactions and 4 genes.

reaction | equation | compartment | EC | gene rule | PMID
7-cyano-7-deazaguanine reductase | preQ0 + 2 NADPH + 3 H+ -> preQ1 + 2 NADP+ | system | 1.7.1.13 | WP_000100576.1 | -
tRNA-guanine transglycosylase | preQ1 + 16S rRNA guanine -> guanine + a 7-aminomethyl-7-deazaguanine at position 34 of a tRNA containing GUN anticodon | system | 2.4.2.29 | tgt | -
tRNA preQ134 S-adenosylmethionine ribosyltransferase-isomerase | S-Adenosyl-L-methionine + a 7-aminomethyl-7-deazaguanine at position 34 of a tRNA containing GUN anticodon -> adenine + L-methionine + H+ + a tRNA epoxyqueuosine | system | 2.4.99.17 | WP_113622895.1 | -
epoxyqueuosine reductase | A(H2) + a tRNA epoxyqueuosine -> an oxidized electron carrier + H2O + a queuosine34 in tRNA | system | 1.17.99.6 | WP_044710114.1 | -